328814.965 (emmamglass/ProbioticsAndWomensHealth): beta-Alanine metabolism
Organism: Alistipes shahii
4 reactions and 5 genes.
The model file names no subsystems; reactions are grouped by the subsystem or pathway that their identifiers have in BiGG, VMH, KEGG or MetaCyc, so a group may be only a fragment of its pathway.
Identifiers like ash:AL1_16690 are KEGG genes, often of other species, which seem to stand in for this genome's matching genes.

1. 3-aminopropanal:NAD+ oxidoreductase, EC 1.2.1.-, 1.2.1.19, 1.2.1.3
   3-Aminopropanal + H2O + NAD <=> beta-Alanine + NADH + 2 H+  (cytosol)
   Genes: ash:AL1_16690

2. Pantoate:Beta-Alanine Ligase (Amp-Forming), EC 6.3.2.1
   Pantoate + ATP + beta-Alanine => PPi + AMP + 2 H+ + PAN  (cytosol)
   Genes: ash:AL1_29490

3. L-Aspartate 1-Carboxy-Lyase (Beta-Alanine-Forming), EC 4.1.1.11, 4.1.1.15
   L-Aspartate + H+ => beta-Alanine + CO2  (cytosol)
   Genes: ash:AL1_03190 or ash:AL1_29500

4. Propanoyl-Coa:(Acceptor) 2,3-Oxidoreductase, EC 1.3.99.3
   Acrylyl-CoA + FADH2 => FAD + Propionyl-CoA  (cytosol)
   Genes: laj:A0128_11770